Transport, Outer Membrane in an organism or community that the file does not name
Subsystem of iRH830_blood.smbl (St659/SodalisFBAEvolution), a genome-scale metabolic model of an organism or community that the file does not name. It holds 8 reactions.
The model file names no subsystems; reactions are grouped by the subsystem or pathway that their identifiers have in BiGG, VMH, KEGG or MetaCyc, so a group may be only a fragment of its pathway.

1. N-acetylneuraminate transport via diffusion (extracellular to periplasm) (ACNAMtex)
   N-Acetylneuraminate [extracellular space] <-> N-Acetylneuraminate [periplasm]

2. Doxorubicin transport via TolC system (DOXRBCNtpp)
   Doxorubicin [periplasm] + H+ [periplasm] -> Doxorubicin [extracellular space] + H+ [cytosol]

3. Fusidic acid transport via TolC system (FUSAtpp)
   Fusidic acid [periplasm] + H+ [periplasm] -> Fusidic acid [extracellular space] + H+ [cytosol]

4. Minocycline transport via TolC system (MINCYCtpp)
   H+ [periplasm] + Minocycline [periplasm] -> H+ [cytosol] + Minocycline [extracellular space]

5. Novobiocin transport via TolC system (NOVBCNtpp)
   H+ [periplasm] + Novobiocin [periplasm] -> H+ [cytosol] + Novobiocin [extracellular space]

6. Rifampin transport via TolC system (RFAMPtpp)
   H+ [periplasm] + Rifampin [periplasm] -> H+ [cytosol] + Rifampin [extracellular space]

7. Tetracycline transport via TolC system (TTRCYCtpp)
   H+ [periplasm] + Tetracycline [periplasm] -> H+ [cytosol] + Tetracycline [extracellular space]

8. Uridine transport via diffusion (extracellular to periplasm) (URItex)
   Uridine [extracellular space] <-> Uridine [periplasm]